Valine, leucine and isoleucine biosynthesis in Halopiger xanaduensis (strain DSM 18323 / JCM 14033 / SH-6)
Subsystem of Path2Models BMID000000141626, a genome-scale metabolic model of Halopiger xanaduensis (strain DSM 18323 / JCM 14033 / SH-6). It holds 25 reactions and 27 genes.
The model assigns no subsystems; reactions are grouped by the KEGG pathway of their KEGG reaction, so a group may be only a fragment of its pathway. Arrows are two-way because the pipeline did not curate directions.

1. R03898, EC 4.2.1.35
   H2O + citraconate(2-) <=> D-erythro-3-methylmalate(2-)  (intracellular)
   Genes: leuC [Halxa_2396] or leuD [Halxa_2397]

2. (2R,3S)-3-methylmalate:NAD+ oxidoreductase, EC 1.1.1.85, 1.1.1.n5
   NADH(2-) + CO(2) + 2-oxobutanoate <=> D-erythro-3-methylmalate(2-) + NAD(+)  (intracellular)
   Genes: HALXA_RS08410 [Halxa_2400]

3. 3-Isopropylmalate:NAD+ oxidoreductase, EC 1.1.1.85
   H(+) + NADH(2-) + (2S)-2-isopropyl-3-oxosuccinate(2-) <=> NAD(+) + (2R,3S)-3-isopropylmalate(2-)  (intracellular)
   Genes: HALXA_RS08410 [Halxa_2400] or MetaCyc_GIXL_1752_MONOMER

4. 3-Isopropylmalate hydro-lyase, EC 4.2.1.33
   (2R,3S)-3-isopropylmalate(2-) <=> 2-isopropylmaleate(2-) + H2O  (intracellular)
   Genes: leuC [Halxa_2396] or leuD [Halxa_2397] or MetaCyc_GIXL_1748_MONOMER or MetaCyc_GIXL_1749_MONOMER

5. 2-Isopropylmalate hydro-lyase, EC 4.2.1.33
   (2S)-2-isopropylmalate(2-) <=> 2-isopropylmaleate(2-) + H2O  (intracellular)
   Genes: leuC [Halxa_2396] or leuD [Halxa_2397] or MetaCyc_GIXL_1748_MONOMER or MetaCyc_GIXL_1749_MONOMER

6. L-leucine:NAD+ oxidoreductase (deaminating), EC 1.4.1.9
   H(+) + NADH(2-) + NH4(+) + 4-methyl-2-oxopentanoate <=> L-leucine zwitterion + H2O + NAD(+)  (intracellular)
   Genes: HALXA_RS07880 [Halxa_2280] or HALXA_RS16150 [Halxa_3973]

7. L-Leucine:2-oxoglutarate aminotransferase, EC 2.6.1.42, 2.6.1.6, 2.6.1.67
   4-methyl-2-oxopentanoate + L-glutamate <=> L-leucine zwitterion + 2-oxoglutarate  (intracellular)
   Genes: HALXA_RS07880 [Halxa_2280] or HALXA_RS16150 [Halxa_3973] or MetaCyc_GIXL_1632_MONOMER

8. L-Valine:2-oxoglutarate aminotransferase, EC 2.6.1.42, 2.6.1.6
   3-methyl-2-oxobutanoate + L-glutamate <=> L-valine zwitterion + 2-oxoglutarate  (intracellular)
   Genes: HALXA_RS07880 [Halxa_2280] or HALXA_RS16150 [Halxa_3973] or MetaCyc_GIXL_1632_MONOMER

9. L-Isoleucine:2-oxoglutarate aminotransferase, EC 2.6.1.42, 2.6.1.67
   2-oxoglutarate + L-isoleucine zwitterion <=> (S)-3-methyl-2-oxovalerate + L-glutamate  (intracellular)
   Genes: HALXA_RS07880 [Halxa_2280] or HALXA_RS16150 [Halxa_3973] or MetaCyc_GIXL_1632_MONOMER

10. (R)-2,3-Dihydroxy-3-methylpentanoate hydro-lyase, EC 4.2.1.9
   H2O + (S)-3-methyl-2-oxovalerate <=> (2R,3R)-2,3-dihydroxy-3-methylpentanoate  (intracellular)
   Genes: ilvD [Halxa_2719] or MetaCyc_GIXL_2075_MONOMER

11. (R)-2,3-Dihydroxy-3-methylpentanoate:NADP+ oxidoreductase (isomerizing), EC 1.1.1.86
   H(+) + (R)-3-hydroxy-3-methyl-2-oxopentanoate + NADPH <=> (2R,3R)-2,3-dihydroxy-3-methylpentanoate + NADP(+)  (intracellular)
   Genes: ilvC [Halxa_2394]

12. (R)-2,3-Dihydroxy-3-methylbutanoate:NADP+ oxidoreductase (isomerizing), EC 1.1.1.86
   H(+) + 3-hydroxy-3-methyl-2-oxobutanoate + NADPH <=> NADP(+) + 2,3-dihydroxy-3-methylbutanoate  (intracellular)
   Genes: ilvC [Halxa_2394]

13. 2,3-Dihydroxy-3-methylbutanoate hydro-lyase, EC 4.2.1.9
   2,3-dihydroxy-3-methylbutanoate <=> H2O + 3-methyl-2-oxobutanoate  (intracellular)
   Genes: ilvD [Halxa_2719] or MetaCyc_GIXL_2075_MONOMER

14. acetyl-CoA:3-methyl-2-oxobutanoate C-acetyltransferase (thioester-hydrolysing, carboxymethyl-forming), EC 2.3.3.13, 4.1.3.12
   H2O + acetyl-CoA(4-) + 3-methyl-2-oxobutanoate <=> H(+) + CoA + (2S)-2-isopropylmalate(2-)  (intracellular)
   Genes: HALXA_RS08365 [Halxa_2391] or MetaCyc_GIXL_1743_MONOMER

15. L-Valine:pyruvate aminotransferase, EC 2.6.1.66
   3-methyl-2-oxobutanoate + L-alanine zwitterion <=> L-valine zwitterion + pyruvate  (intracellular)
   Genes: HALXA_RS07880 [Halxa_2280] or HALXA_RS16150 [Halxa_3973]

16. R07399, EC 2.3.1.182
   H2O + acetyl-CoA(4-) + pyruvate <=> H(+) + CoA + D-citramalate(2-)  (intracellular)
   Genes: HALXA_RS00050 [Halxa_0695] or MetaCyc_GIXL_10_MONOMER or MetaCyc_GIXL_1743_MONOMER

17. (R)-2-Methylmalate hydro-lyase, EC 4.2.1.35
   H2O + citraconate(2-) <=> D-citramalate(2-)  (intracellular)
   Genes: leuC [Halxa_2396] or leuD [Halxa_2397]

18. pyruvate:2-oxobutanoate acetaldehydetransferase (decarboxylating), EC 2.2.1.6, 4.1.3.18
   H(+) + 2-oxobutanoate + pyruvate <=> (S)-2-hydroxy-2-ethyl-3-oxobutanoate + CO(2)  (intracellular)
   Genes: HALXA_RS18210 [Halxa_0395] or ilvB [Halxa_2392] or ilvN [Halxa_2393] or MetaCyc_GIXL_1745_MONOMER or MetaCyc_GIXL_1744_MONOMER or MetaCyc_GIXL_3614_MONOMER or MetaCyc_GIXL_3775_MONOMER

19. (S)-2-Aceto-2-hydroxybutanoate:NADP+ oxidoreductase (isomerizing), EC 1.1.1.86, 5.4.99.3
   (S)-2-hydroxy-2-ethyl-3-oxobutanoate <=> (R)-3-hydroxy-3-methyl-2-oxopentanoate  (intracellular)
   Genes: ilvC [Halxa_2394]

20. pyruvate:pyruvate acetaldehydetransferase (decarboxylating), EC 2.2.1.6, 4.1.3.18
   H(+) + 2 pyruvate <=> CO(2) + 2-acetyllactate  (intracellular)
   Genes: HALXA_RS18210 [Halxa_0395] or ilvB [Halxa_2392] or ilvN [Halxa_2393] or MetaCyc_GIXL_1745_MONOMER or MetaCyc_GIXL_1744_MONOMER or MetaCyc_GIXL_3614_MONOMER or MetaCyc_GIXL_3775_MONOMER

21. 2-Acetolactate methylmutase, EC 1.1.1.86, 5.4.99.3
   3-hydroxy-3-methyl-2-oxobutanoate <=> 2-acetyllactate  (intracellular)
   Genes: ilvC [Halxa_2394]

22. R01652, EC 1.1.1.85
   H(+) + (2S)-2-isopropyl-3-oxosuccinate(2-) <=> CO(2) + 4-methyl-2-oxopentanoate  (intracellular)
   Genes: HALXA_RS08410 [Halxa_2400]

23. L-Valine:NAD+ oxidoreductase(deaminating), EC 1.4.1.23, 1.4.1.9
   H(+) + NADH(2-) + NH4(+) + 3-methyl-2-oxobutanoate <=> L-valine zwitterion + H2O + NAD(+)  (intracellular)
   Genes: HALXA_RS07880 [Halxa_2280] or HALXA_RS16150 [Halxa_3973]

24. L-Isoleucine:NAD+ oxidoreductase(deaminating), EC 1.4.1.9
   H2O + L-isoleucine zwitterion + NAD(+) <=> H(+) + NADH(2-) + NH4(+) + (S)-3-methyl-2-oxovalerate  (intracellular)
   Genes: HALXA_RS07880 [Halxa_2280] or HALXA_RS16150 [Halxa_3973]

25. L-threonine ammonia-lyase (2-oxobutanoate-forming), EC 4.3.1.19
   NH4(+) + 2-oxobutanoate <=> L-threonine zwitterion  (intracellular)
   Genes: ilvA [Halxa_0599] or ilvA [Halxa_1397] or ilvA [Halxa_1978] or MetaCyc_GIXL_3979_MONOMER or MetaCyc_GIXL_727_MONOMER or MetaCyc_GIXL_1324_MONOMER

Genes: ilvA, MetaCyc_GIXL_3979_MONOMER, MetaCyc_GIXL_727_MONOMER, MetaCyc_GIXL_1324_MONOMER, HALXA_RS07880, HALXA_RS16150, MetaCyc_GIXL_1632_MONOMER, HALXA_RS00050, MetaCyc_GIXL_10_MONOMER, MetaCyc_GIXL_1743_MONOMER, leuC, leuD, HALXA_RS08410, ilvC, MetaCyc_GIXL_1748_MONOMER, MetaCyc_GIXL_1749_MONOMER, MetaCyc_GIXL_1752_MONOMER, HALXA_RS08365, ilvD, MetaCyc_GIXL_2075_MONOMER, HALXA_RS18210, ilvB, ilvN, MetaCyc_GIXL_1745_MONOMER, MetaCyc_GIXL_1744_MONOMER, MetaCyc_GIXL_3614_MONOMER, MetaCyc_GIXL_3775_MONOMER